CoA synthesis in Staphylococcus aureus subsp aureus ED133
Subsystem of AGORA2 Staphylococcus aureus subsp aureus ED133, a genome-scale metabolic model of Staphylococcus aureus subsp aureus ED133, version 2.01. It holds 11 reactions and 11 genes.

1. acyl-carrier protein synthase (ACPS1), EC 2.7.8.7
   apoprotein + Coenzyme A => acyl carrier protein + proton + adenosine 3,5-bismonophosphate(4-)  (cytosol)
   Genes: SAOV_RS11110

2. 3-methyl-2-oxobutanoate hydroxymethyltransferase (MOHMT), EC 2.1.2.11
   3-methyl-2-oxobutanoate + Water + 5,10-Methylenetetrahydrofolate => 2-Dehydropantoate + 5,6,7,8-Tetrahydrofolate  (cytosol)
   Genes: 685039.3.2716.peg

3. 2-dehydropantoate 2-reductase (DPR), EC 1.1.1.169
   2-Dehydropantoate + proton + Nicotinamide adenine dinucleotide phosphate - reduced => Nicotinamide adenine dinucleotide phosphate + (R)-Pantoate  (cytosol)
   Genes: 685039.3.2562.peg or 685039.3.2717.peg

4. pantothenate synthase (PANTS), EC 6.3.2.1
   beta-alanine + ATP + (R)-Pantoate => AMP + proton + (R)-Pantothenate + Diphosphate  (cytosol)
   Genes: 685039.3.2715.peg

5. Pantothenate Kinase (PNTK), EC 2.7.1.33
   ATP + (R)-Pantothenate => D-4-Phosphopantothenate + ADP + proton  (cytosol)
   Genes: 685039.3.2222_8.peg

6. Phosphopantothenate-Cysteine Ligase (PPNCL3), EC 6.3.2.-, 6.3.2.5
   D-4-Phosphopantothenate + ATP + L-cysteine => N-((R)-4-Phosphopantothenoyl)-L-cysteine + AMP + proton + Diphosphate  (cytosol)
   Genes: SAOV_RS06290

7. Phosphopantothenoylcysteine Decarboxylase (PPCDC), EC 4.1.1.36
   N-((R)-4-Phosphopantothenoyl)-L-cysteine + proton => Carbon dioxide + Pantetheine 4-phosphate  (cytosol)
   Genes: 685039.3.1264.peg or 685039.3.1882.peg

8. Phosphopantetheine Adenylyltransferase (Ec 2.7.7.3) (PTPAT)
   ATP + proton + Pantetheine 4-phosphate => Dephospho-CoA + Diphosphate  (cytosol)
   Genes: 685039.3.1105_15.peg

9. Dephospho Coenzyme A Kinase (DPCOAK), EC 2.7.1.24
   ATP + Dephospho-CoA => ADP + Coenzyme A + proton  (cytosol)
   Genes: 685039.3.1750_12.peg

10. ATP:Pantothenate 4-Phosphotransferase (r0578), EC 2.7.1.33
   ATP + pantetheine <=> ADP + proton + Pantetheine 4-phosphate  (cytosol)
   Genes: 685039.3.2222_8.peg

11. (R)-4-Phosphopantothenate:L-Cysteine Ligase Ec:6.3.2.5 (r0671)
   D-4-Phosphopantothenate + CTP + L-cysteine => N-((R)-4-Phosphopantothenoyl)-L-cysteine + CMP + proton + Diphosphate  (cytosol)
   Genes: 685039.3.1264.peg